One subsystem of MegaModel for ASV00196;seqs=148906;samples=129 from 1 members (ModelSEED/MicrobiomeNotebooks), a genome-scale metabolic model of Holdemanella biformis DSM 3989: 8 reactions and 17 genes.
The model file names no subsystems; reactions are grouped by the subsystem or pathway that their identifiers have in BiGG, VMH, KEGG or MetaCyc, so a group may be only a fragment of its pathway.

1. aldehyde dehydrogenase (aminoacetaldehyde, nad[c]), EC 1.2.1.3
   Aminoacetaldehyde + Nicotinamide adenine dinucleotide + Water <=> Glycine + Nicotinamide adenine dinucleotide - reduced + 2 proton  (cytosol)
   Genes: 518637.5.peg.2244
   MetaNetX MNXR27865

2. acetate kinase, EC 2.7.2.1
   ATP + Acetate <=> Acetyl phosphate + ADP  (cytosol)
   Genes: 518637.5.peg.1923
   MetaNetX MNXR390

3. phosphotransacetylase, EC 2.3.1.8
   Acetyl-CoA + hydrogenphosphate <=> Acetyl phosphate + Coenzyme A  (cytosol)
   Genes: 518637.5.peg.839
   MetaNetX MNXR4502

4. alcohol dehydrogenase (ethanol), EC 1.1.1.1, 1.1.1.71
   Ethanol + Nicotinamide adenine dinucleotide <=> Acetaldehyde + proton + Nicotinamide adenine dinucleotide - reduced  (cytosol)
   Genes: 518637.5.peg.2243
   Rhea 25293; KEGG R00754; MetaNetX MNXR95725

5. acetaldehyde dehydrogenase (acetylating), EC 1.2.1.10
   Acetaldehyde + Coenzyme A + Nicotinamide adenine dinucleotide <=> Acetyl-CoA + proton + Nicotinamide adenine dinucleotide - reduced  (cytosol)
   MetaNetX MNXR353

6. Pyruvate-flavodoxin oxidoreductase (EC 1.2.7.-), EC 1.2.7.1
   Acetyl-CoA + Carbon dioxide + Reduced ferredoxin <=> Coenzyme A + Oxidized ferredoxin + proton + Pyruvate  (cytosol)
   Genes: 518637.5.peg.1106
   MetaNetX MNXR84837

7. pyruvate formate lyase, EC 2.3.1.54
   Coenzyme A + Pyruvate => Acetyl-CoA + Formate  (cytosol)
   Genes: 518637.5.peg.1666 or (518637.5.peg.1676 and 518637.5.peg.1677) or (518637.5.peg.1791 and 518637.5.peg.1792) or (518637.5.peg.1893 and 518637.5.peg.1894) or (518637.5.peg.482 and 518637.5.peg.483)
   MetaNetX MNXR4175

8. L-Lactate dehydrogenase, irreversible
   2 Ferricytochrome c + L-lactate => 2 Ferrocytochrome C + 2 proton + Pyruvate  (cytosol)
   Genes: 518637.5.peg.1452 or 518637.5.peg.39 or 518637.5.peg.736

Subsystem: Pyruvate metabolism